Path2Models BMID000000142188: Reactions with no subsystem
Organism: Calothrix sp. PCC 7507
19 reactions and 28 genes.

1. succinate:acceptor oxidoreductase, EC 1.3.99.1
   AH2 + fumarate(2-) <-> succinate(2-) + an oxidized electron acceptor  (intracellular)
   Genes: Cal7507_2832

2. O3-acetyl-L-serine:thiosulfate 2-amino-2-carboxyethyltransferase (reducing, L-cysteine-forming), EC 2.5.1.47, 2.5.1.49, 4.2.99.8
   H(+) + thioredoxin + trioxidosulfanidosulfate(1-) + O-acetyl-L-serine zwitterion <-> thioredoxin disulfide + acetate + L-cysteine zwitterion + HSO(3)(-)  (intracellular)
   Genes: Cal7507_0165 or Cal7507_1380 or Cal7507_2361 or Cal7507_3752 or Cal7507_2344

3. citrate oxaloacetate-lyase (forming acetate from the pro-S carboxymethyl group of citrate), EC 4.1.3.6
   citrate <-> acetate + oxaloacetate  (intracellular)
   Genes: Cal7507_2382

4. 2-Acetolactate pyruvate-lyase (carboxylating), EC 2.2.1.6
   pyruvate + 2-Hydroxyethyl-ThPP <-> H(+) + 2-acetyllactate + Thiamine diphosphate  (intracellular)
   Genes: Cal7507_0282 or Cal7507_3297 or Cal7507_4344

5. methanol:hydrogen-peroxide oxidoreductase, EC 1.11.1.21, 1.11.1.6, 1.11.1.7
   2 H2O + formaldehyde <-> methanol + hydrogen peroxide  (intracellular)
   Genes: Cal7507_5503

6. Coenzyme B:coenzyme M:methanophenazine oxidoreductase, EC 1.8.98.1
   coenzyme M + Coenzyme B <-> CoM-S-S-CoB(4-)  (intracellular)
   Genes: Cal7507_5115

7. citrate hydroxymutase, EC 4.2.1.3
   isocitrate(3-) <-> citrate  (intracellular)
   Genes: Cal7507_4078

8. squalene synthase, EC 2.5.1.21
   H(+) + 2 Farnesyl diphosphate + NADPH <-> 2 diphosphate(3-) + squalene + NADP(+)  (intracellular)
   Genes: Cal7507_4175

9. 2-oxoglutarate:[dihydrolipoyllysine-residue succinyltransferase]-lipoyllysine 2-oxidoreductase (decarboxylating, acceptor-succinylating), EC 1.2.4.2
   2 H(+) + 2-oxoglutarate + Enzyme N6-(lipoyl)lysine <-> CO(2) + [Dihydrolipoyllysine-residue succinyltransferase] S-succinyldihydrolipoyllysine  (intracellular)
   Genes: Cal7507_5463

10. pyruvate:NAD+ 2-oxidoreductase (CoA-acetylating), EC 1.2.1.-, 1.2.1.51, 1.2.4.1, 1.8.1.4, 2.3.1.12
   CoA + pyruvate + NAD(+) <-> NADH(2-) + CO(2) + acetyl-CoA(4-)  (intracellular)
   Genes: Cal7507_0918 or Cal7507_4616 or Cal7507_5463 or Cal7507_5998

11. Acetyl-CoA:carbon-dioxide ligase (ADP-forming), EC 6.4.1.2
   acetyl-CoA(4-) + Carboxybiotin-carboxyl-carrier protein <-> malonyl-CoA(5-) + Holo-[carboxylase]  (intracellular)
   Genes: Cal7507_0042 or Cal7507_2170 or Cal7507_4577 or Cal7507_5584

12. biotin-carboxyl-carrier-protein:carbon-dioxide ligase (ADP-forming), EC 6.3.4.14
   ATP + bicarbonate + Holo-[carboxylase] <-> Carboxybiotin-carboxyl-carrier protein + ADP + phosphate  (intracellular)
   Genes: Cal7507_2170 or Cal7507_0042 or Cal7507_4577 or Cal7507_5584

13. 2-Oxoglutarate dehydrogenase complex, EC 1.2.1.52, 1.2.4.2, 1.8.1.4, 2.3.1.61
   CoA + 2-oxoglutarate + NAD(+) <-> NADH(2-) + CO(2) + succinyl-CoA(5-)  (intracellular)
   Genes: Cal7507_5463

14. RXN-13158.c, EC 1.1.1.85
   NAD(+) + (2R,3S)-3-isopropylmalate(2-) <-> NADH(2-) + CO(2) + 4-methyl-2-oxopentanoate  (intracellular)
   Genes: Cal7507_4580

15. L-Histidinol:NAD+ oxidoreductase, EC 1.1.1.23
   3 H(+) + 2 NADH(2-) + L-histidine zwitterion <-> L-histidinol(1+) + H2O + 2 NAD(+)  (intracellular)
   Genes: Cal7507_3099 or Cal7507_4430

16. 3-isopropylmalate dehydratase, EC 4.2.1.33
   (2S)-2-isopropylmalate(2-) <-> (2R,3S)-3-isopropylmalate(2-)  (intracellular)
   Genes: Cal7507_3337 or Cal7507_3336

17. BIOMASS_REACTION
   glycine + L-tyrosine zwitterion + L-aspartate(1-) + L-lysinium(1+) + L-threonine zwitterion + L-isoleucine zwitterion + L-leucine zwitterion + L-valine zwitterion + L-argininium(1+) + L-asparagine zwitterion + glutamate(1-) + L-glutamine zwitterion + L-proline + L-histidine zwitterion + L-alanine zwitterion + L-serine + L-cysteine zwitterion + L-methionine zwitterion + L-phenylalanine + L-tryptophan zwitterion + AMP + GMP(3-) + CMP + UMP(2-) + dAMP + dGMP(2-) + dCMP(2-) + dTMP + glycogen + ATP -> ADP + phosphate + biomass  (biomass)

18. R07465
   2-iminoacetate + C15815 + L-tyrosine zwitterion <-> 4-methyl-5-(2-phosphonatooxyethyl)thiazole(2-)  (intracellular)
   Genes: Cal7507_2426

19. R07464
   4-methyl-5-(2-phosphonatooxyethyl)thiazole(2-) <-> C15815 + 1-deoxy-D-xylulose 5-phosphate(2-) + L-tyrosine zwitterion  (intracellular)
   Genes: Cal7507_2426